One subsystem of 121114_Recon2betaRecon (opencobra/cobratoolbox), a genome-scale metabolic model of Homo sapiens: 37 reactions and 37 genes.

- 2-aminoacrylic acid + NADPH + (2R,3S,4R,5R)-5-(6-amino-9H-purin-9-yl)-4-hydroxy-2-({[(sulfonatooxy)phosphinato]oxy}methyl)oxolan-3-yl phosphate -> L-cysteate(1-) + NADP+ + adenosine 3',5'-bismonophosphate(4-) in the cytosol. 2-Aminoacrylate sulfotransferase, no gene assigned. PMID 3346220, 6351723. -this is a lumped rxn w/ an inferred reduction rxn that occurs in conjunction w/ sulfotransferase step; this reduction step has to occur in order for the transformation (2amac-->Lcyst) to be valid -used NADPH as electron donor since it is a common cofactor involved in biosynthetic steps utilizing oxygen (see Neema for further explanations)  MM
- L-cysteate(1-) + 2-Oxoglutarate <-> L-glutamate(1-) + 3-sulfonatopyruvate(2-) in the cytosol. L-Cysteate:2-oxoglutarate aminotransferase (EC 2.6.1.1), encoded by GOT1. PMID 3346220. described in PMID: 3346220 and KEGG  MM
- NAD+ + (S)-3-sulfonatolactate(2-) <-> H+ + NADH + 3-sulfonatopyruvate(2-) in the cytosol. L-sulfolactate dehydrogenase (NAD+) (EC 1.1.1.272), encoded by (MDH1) or (MDH1B). PMID 15758220, 3346220. AMF EC: 1.1.1.272
- 2-Oxoglutarate + L-cysteine <-> L-glutamate(1-) + 3-mercaptopyruvate in the cytosol. cysteine transaminase (EC 2.6.1.3), encoded by GOT1. PMID 15189131, 7113743.
- NAD+ + 3-Mercaptolactate <-> H+ + NADH + 3-mercaptopyruvate in the cytosol. 3-Mercaptolactate:NAD+ oxidoreductase (EC 1.1.1.27), encoded by (LDHAL6B) or (LDHB and LDHA) or (UEVLD) or (LDHC) or (LDHC) or (LDHB) or (LDHAL6A) or (LDHA). PMID 7054184.
- hydrogen cyanide + 3-mercaptopyruvate -> H+ + pyruvate + thiocyanate in the cytosol. 3-mercaptopyruvate sulfurtransferase (EC 2.8.1.2), encoded by MPST. PMID 4828222. MM AMF. assay developed to find activity in red and white blood cells
- H+ + 2-Oxoglutarate + 3-Sulfino-L-alanine -> L-glutamate(1-) + 3-Sulfinopyruvate in the cytosol. 3-sulfino-alanine transaminase (irreversible) (EC 2.6.1.1), encoded by GOT1. PMID 3346220. MM. activity measured in rat, 3-sulfinoalanine is substrate found in human brain
- H2O + 3-Sulfinopyruvate -> H+ + pyruvate + Sulfite in the cytosol. 3-sulfinopyruvate hydrolase (spotaneous reaction) (EC 3.13.1), no gene assigned. PMID 3346220.
- H2O [cytosol] + Sulfite [cytosol] + 2 Ferricytochrome c [mitochondrion] -> 2 H+ [cytosol] + 2 Ferrocytochrome C [mitochondrion] + sulfate [cytosol]. sulfite oxidase (EC 1.8.2.1), encoded by SUOX. PMID 14729666. MM/TDV; r0140
- H+ + Sulfite + L-cysteine <-> S-Sulfo-L-cysteine in the cytosol. Formation of sulfocysteine, no gene assigned. PMID 2621485. non-enzymatic reaction. Sulfocysteine is excreted in the urine.One proton added for elemental balancing.
- H+ + 2-Oxoglutarate + 3-sulfino-L-alanine (1-) -> L-glutamate(1-) + 3-Sulfinopyruvate in the mitochondrion. 3-sulfino-alanine transaminase (irreversible), mitochondrial (EC 2.6.1.1), encoded by GOT2. PMID 3346220. MM. activity measured in rat, 3-sulfinoalanine is substrate found in human brain
- H2O + 3-Sulfinopyruvate -> H+ + pyruvate + hydrogensulfite in the mitochondrion. 3-sulfinopyruvate hydrolase (spotaneous reaction), mitochondrial (EC 3.13.1), no gene assigned. PMID 3346220.
- O2 + H2O + hydrogensulfite -> Hydrogen peroxide + sulfate in the mitochondrion. Sulfite:oxygen oxidoreductase Sulfur metabolism EC:1.8.3.1, encoded by (AV717590.1) or (ENTPD1) or (ENTPD3) or (ENTPD8). PMID 12763039, 16475804, 17459792.
- 2-Oxoglutarate + L-cysteine <-> L-glutamate(1-) + 3-mercaptopyruvate in the mitochondrion. cysteine transaminase (mitochondrial) (EC 2.6.1.3), encoded by GOT2. PMID 15189131, 754189.
- 2-Oxoglutarate + L-cysteate(1-) <-> L-glutamate(1-) + 3-sulfonatopyruvate(2-) in the mitochondrion. L-Cysteate:2-oxoglutarate aminotransferase, mitochondrial (EC 2.6.1.1), encoded by GOT2. PMID 3346220. described in PMID: 3346220 and KEGG  MM
- NAD+ + (S)-3-sulfonatolactate(2-) <-> H+ + NADH + 3-sulfonatopyruvate(2-) in the mitochondrion. L-sulfolactate dehydrogenase (NAD+), mitochondrial (EC 1.1.1.37), encoded by MDH2. PMID 15758220, 3346220. AMF EC: 1.1.1.272
- H2O + S-Adenosyl-L-homocysteine <-> Adenosine + L-homocysteine in the cytosol. adenosylhomocysteinase (EC 3.3.1.1), encoded by (AHCY) or (AHCYL1) or (AHCYL1). PMID 12590576, 2596825.
- L-homocysteine + L-serine -> H2O + L-cystathionine in the cytosol. cystathionine beta-synthase (EC 4.2.1.22), encoded by CBS. PMID 681363, 9790750.
- H2O + L-cystathionine -> Ammonium + 2-Oxobutanoate + L-cysteine in the cytosol. cystathionine g-lyase (EC 4.4.1.1), encoded by (CTH) or (CTH). PMID 10727430, 15189131.
- L-cystine + 2 Reduced glutathione <-> 2 L-cysteine + Oxidized glutathione in the cytosol. Glutathione:cystine oxidoreductase (EC 1.8.4.4), no gene assigned. PMID 15189131, 932033. reaction according to KEGG  MM
- NAD+ + L-cysteine + 3-Mercaptolactate -> H+ + NADH + 3-mercaptolactate-cysteine disulfide in the cytosol. 3-mercaptolactate:cysteine reductase, no gene assigned. PMID 6945862.
- NADP+ + 2 L-cysteine <-> H+ + NADPH + L-cystine in the cytosol. NADPH:CoA-glutathione oxidoreductase EC:1.8.1.9, encoded by (ATG9B) or (D29675.1) or (NOS1) or (NOS2 [NOS2A.1]) or (NOS3). PMID 18042542.
- H2O + L-cystine -> Ammonium + pyruvate + 3-disulfanyl-L-alanine in the cytosol. L-Cystine Lysteine-lyase (deaminating) (EC 4.4.1.1), no gene assigned. PMID 15189131. according to reaction in KEGG  MM
- 5-Methyltetrahydrofolate + L-homocysteine -> H+ + 5,6,7,8-Tetrahydrofolate + L-methionine in the cytosol. methionine synthase (EC 2.1.1.13), encoded by MTR. PMID 8968736, 9013615.
- H2O + ATP(4-) + L-methionine -> phosphate + S-Adenosyl-L-methionine + Diphosphate in the cytosol. methionine adenosyltransferase (EC 2.5.1.6), encoded by (MAT1A) or (MAT2B and MAT2A) or (MAT2B and MAT2A).
- H2O + N-Acetylmethionine <-> acetate + L-methionine in the cytosol. RE2640 (EC 3.5.1.14), encoded by ACY1. PMID 9518469.
- H2O + homocysteine thiolactone <-> H+ + L-homocysteine in the cytosol. RE1933 (EC 3.1.1.2), no gene assigned. PMID 11226414, 12234471.
- S-adenosyl-L-methionine + DNA -> S-adenosyl-L-homocysteine + H+ + DNA 5-methylcytosine in the nucleus. DNA (cytosine-5-)-methyltransferase, nucleus (EC 2.1.1.37), encoded by (TRDMT1) or (DNMT3A) or (DNMT1) or (TRDMT1) or (TRDMT1) or (DNMT3A) or (DNMT3B) or (DNMT3B) or (DNMT3B) or (TRDMT1) or (DNMT3B) or (TRDMT1) or (DNMT3A) or (DNMT3A) or (TRDMT1). PMID 1594447.
- (S)-3-sulfonatolactate(2-) [cytosol] -> (S)-3-sulfonatolactate(2-) [extracellular space]. L-sulfolactate transport (cytosol to extracellular), no gene assigned. PMID 15758220.
- S-Adenosylmethioninamine -> 5-Methylthioadenosine + Adenosylmethioninamine-potential in the cytosol. Virtual reaction/potential definition, no gene assigned.
- H+ + L-serine + hydrosulfide -> H2O + L-cysteine in the cytosol. L-Serine hydro-lyase (adding homocysteine) Glycine, serine and threonine metabolism EC:4.2.1.22, no gene assigned. PMID 681363.
- H2O + O2 + Putrescine <-> ammonium + hydrogen peroxide + 4-ammoniobutanal in the extracellular space. Putrescine:oxygen oxidoreductase (deaminating) Urea cycle and metabolism of amino groups EC:1.4.3.6, encoded by RPIA. PMID 12072962, 15795708, 17006978, 6403048.
- Acetyl-CoA + L-methionine <-> H+ + CoA + N-Acetylmethionine in the mitochondrion. RE2030 (EC 2.3.1.1), encoded by NAGS. PMID 12459178, 12594532.
- Acetyl-CoA + L-cystathionine <-> H+ + CoA + N-acetyl-L-cystathionine in the mitochondrion. RE2156 (EC 2.3.1.1), encoded by NAGS. PMID 7126172.
- Acetyl-CoA + L-cysteine <-> H+ + CoA + N-acetyl-L-cysteine in the mitochondrion. RE2223 (EC 2.3.1.1), encoded by NAGS. PMID 7126172, 8898873.
- (2R,3S,4R,5R)-5-(6-amino-9H-purin-9-yl)-4-hydroxy-2-({[(sulfonatooxy)phosphinato]oxy}methyl)oxolan-3-yl phosphate + Reduced thioredoxin -> 2 H+ + adenosine 3',5'-bismonophosphate(4-) + Sulfite + Oxidized thioredoxin in the cytosol. RE3009, no gene assigned.
- O2 + 2 Hypotaurine -> 2 Taurine in the extracellular space. Hypotaurine Oxidase, Extracellular, no gene assigned.

Genes: GOT1, GOT2, AHCY, AHCYL1, CTH, CBS, TRDMT1, DNMT3A, DNMT1, DNMT3B, LDHAL6B, LDHB, LDHA, UEVLD, LDHC, LDHAL6A, MPST, MAT1A, MAT2B, MAT2A, MTR, MDH1, MDH1B, MDH2, SUOX, ATG9B, D29675.1, NOS1, NOS2, NOS3, AV717590.1, ENTPD1, ENTPD3, ENTPD8, RPIA, NAGS, ACY1

Subsystem: Methionine and cysteine metabolism